eciSM966 (ecModels, model): Glyoxylate and dicarboxylate metabolism
Organism: an organism that the file does not name
4 reactions and 3 genes.

reaction | equation | compartment | EC | gene rule | PMID
arm_r_0134: hydrogen-peroxide:hydrogen-peroxide oxidoreductase (arm) | 2 hydrogen peroxide => pmet_r_0134 | cytoplasm | - | CTA1 [KLMA_60401] or CTT1 [KLMA_50419] | -
r_0134No1: hydrogen-peroxide:hydrogen-peroxide oxidoreductase (No1) | pmet_r_0134 + 3.268e-10 prot_W0TDG7 => 2 H2O + oxygen | cytoplasm | - | CTA1 [KLMA_60401] | -
r_0134No2: hydrogen-peroxide:hydrogen-peroxide oxidoreductase (No2) | pmet_r_0134 + 3.268e-10 prot_W0TDD2 => 2 H2O + oxygen | cytoplasm | - | CTT1 [KLMA_50419] | -
r_0135No1: isocitrate glyoxylate-lyase (succinate-forming) (No1) | isocitrate + 3.2951e-05 prot_W0TEG0 => glyoxylate + succinate | cytoplasm | - | ICL1 [KLMA_70179] | -

Genes: CTA1, CTT1, ICL1